Cardiolipin Biosynthesis CL(16:1(9Z)/20:2(11Z,14Z)/20:5(5Z,8Z,11Z,14Z,17Z)/14:0) (SMP0210720)

Organism: Homo sapiens
Category: Metabolite Pathway / Metabolic

Summary:
Cardiolipin (CL) is an important component of the inner mitochondrial membrane where it constitutes about 20% of the total lipid composition. It is essential for the optimal function of numerous enzymes that are involved in mitochondrial energy metabolism (Wikipedia). Cardiolipin biosynthesis occurs mainly in the mitochondria, but there also exists an alternative synthesis route for CDP-diacylglycerol that takes place in the endoplasmic reticulum. This second route may supplement this pathway. All membrane-localized enzymes are coloured dark green in the image. First, dihydroxyacetone phosphate (or glycerone phosphate) from glycolysis is used by the cytosolic enzyme glycerol-3-phosphate dehydrogenase [NAD(+)] to synthesize sn-glycerol 3-phosphate. Second, the mitochondrial outer membrane enzyme glycerol-3-phosphate acyltransferase esterifies an acyl-group to the sn-1 position of sn-glycerol 3-phosphate to form 1-acyl-sn-glycerol 3-phosphate (lysophosphatidic acid or LPA). Third, the enzyme 1-acyl-sn-glycerol-3-phosphate acyltransferase converts LPA into phosphatidic acid (PA or 1,2-diacyl-sn-glycerol 3-phosphate) by esterifying an acyl-group to the sn-2 position of the glycerol backbone. PA is then transferred to the inner mitochondrial membrane to continue cardiolipin synthesis. Fourth, magnesium-dependent phosphatidate cytidylyltransferase catalyzes the conversion of PA into CDP-diacylglycerol. Fifth, CDP-diacylglycerol--glycerol-3-phosphate 3-phosphatidyltransferase synthesizes phosphatidylglycerophosphate (PGP). Sixth, phosphatidylglycerophosphatase and protein-tyrosine phosphatase dephosphorylates PGP to form phosphatidylglycerol (PG). Last, cardiolipin synthase catalyzes the synthesis of cardiolipin by transferring a phosphatidyl group from a second CDP-diacylglycerol to PG. It requires a divalent metal cation cofactor.

Reactions among these elements:
1. Dihydroxyacetone phosphate + NADH => Glycerol 3-phosphate + NAD; catalyst: Glycerol-3-phosphate dehydrogenase [NAD(+)], cytoplasmic (GPD1)
2. LysoPA(16:1(9Z)/0:0) + Eicosadienoyl-CoA => Coenzyme A + PA(16:1(9Z)/20:2(11Z,14Z)); catalyst: 1-Acyl-sn-glycerol-3-phosphate acyltransferase epsilon

Proteins:
Glycerol-3-phosphate dehydrogenase [NAD(+)], cytoplasmic (GPD1, P21695); 1-Acyl-sn-glycerol-3-phosphate acyltransferase epsilon (AGPAT5, Q9NUQ2); Phosphatidate cytidylyltransferase 2 (CDS2, O95674); CDP-diacylglycerol--glycerol-3-phosphate 3-phosphatidyltransferase, mitochondrial (PGS1, Q32NB8); Phosphatidylglycerophosphatase and protein-tyrosine phosphatase 1 (PTPMT1, Q8WUK0); Cardiolipin synthase (CRLS1, Q9UJA2); Glycerol-3-phosphate acyltransferase

Genes in the diagram:
GPAM

Metabolites:
Coenzyme A; Cytidine monophosphate; Cytidine triphosphate; Dihydroxyacetone phosphate; Eicosadienoyl-CoA; Glycerol 3-phosphate; Hydrogen Ion; LysoPA(16:1(9Z)/0:0); NAD; NADH; PA(16:1(9Z)/20:2(11Z,14Z)); PG(16:0/16:0); Phosphate; Pyrophosphate; Water

References:
PMID 16678169, PMID 21173190, PMID 22409430, PMID 16460752, PMID 24549054, PMID 7772607, PMID 14702039, PMID 17974005